One subsystem of Gut microbiome atlas model msp_0999, a genome-scale metabolic model of Collinsella stercoris (metagenomic species pangenome msp_0999): 13 reactions.
The model file names no subsystems; reactions are grouped by the subsystem or pathway that their identifiers have in BiGG, VMH, KEGG or MetaCyc, so a group may be only a fragment of its pathway.

1. ATP:NAD+ 2'-phosphotransferase, EC 2.7.1.23
   ATP + NAD → NADP + ADP  (cytosol)

2. ATP:nicotinamide-nucleotide adenylyltransferase, EC 2.7.7.1, 2.7.7.18
   ATP + Nicotinamide ribonucleotide ⇌ NAD + PPi  (cytosol)

3. L-aspartate oxidase, EC 1.4.3.16
   O2 + L-Aspartate → H2O2 + H+ + Iminoaspartate  (cytosol)

4. quinolinate synthase, EC 2.5.1.72
   Glycerone-phosphate + Iminoaspartate → 2 H2O + Phosphate + H+ + Quinolinate  (cytosol)

5. Nicotinate-nucleotide:pyrophosphate phosphoribosyltransferase, EC 2.4.2.19
   CO2 + PPi + Nicotinate ribonucleotide ⇌ 2 H+ + PRPP + Quinolinate  (cytosol)

6. Nicotinate D-ribonucleotide:pyrophosphate phosphoribosyltransferase, EC 2.4.2.11
   PPi + Nicotinate ribonucleotide ⇌ H+ + PRPP + Niacin  (cytosol)

7. Nicotinate D-ribonucleoside:orthophosphate ribosyltransferase, EC 2.4.2.1
   Phosphate + Nicotinate D-ribonucleoside ⇌ Niacin + Ribose 1-phosphate  (cytosol)

8. N-Ribosylnicotinamide:orthophosphate ribosyltransferase, EC 2.4.2.1
   Phosphate + N-Ribosylnicotinamide ⇌ Nicotinamide + Ribose 1-phosphate  (cytosol)

9. Nicotinamide amidohydrolase, EC 3.5.1.19
   H2O + Nicotinamide → NH3 + Niacin  (cytosol)

10. N-Ribosylnicotinamide ribohydrolase, EC 3.2.2.1
   H2O + N-Ribosylnicotinamide → H+ + D-Ribose + Nicotinamide  (cytosol)

11. ATP:nicotinamide-nucleotide adenylyltransferase, EC 2.7.7.1, 2.7.7.18
   ATP + Nicotinate ribonucleotide ⇌ PPi + Deamido-NAD  (cytosol)

12. Deamino-NAD+:ammonia ligase (AMP-forming), EC 6.3.1.5
   ATP + NH3 + Deamido-NAD → NAD + PPi + AMP  (cytosol)

13. Deamido-NAD+:L-glutamine amido-ligase (AMP-forming), EC 6.3.5.1
   H2O + ATP + L-Glutamine + Deamido-NAD → NAD + PPi + AMP + L-Glutamate  (cytosol)

Subsystem: Nicotinate and nicotinamide metabolism